Glutathione metabolism in Lactobacillus johnsonii (strain FI9785)
Subsystem of Path2Models BMID000000141107, a genome-scale metabolic model of Lactobacillus johnsonii (strain FI9785). It holds 6 reactions and 9 genes.
The model assigns no subsystems; reactions are grouped by the KEGG pathway of their KEGG reaction, so a group may be only a fragment of its pathway. Arrows are two-way because the pipeline did not curate directions.

reaction | equation | compartment | EC | gene rule | PMID
D-glucose-6-phosphate:NADP+ 1-oxidoreductase | H(+) + 6-O-phosphono-D-glucono-1,5-lactone + NADPH <=> NADP(+) + beta-D-glucose 6-phosphate(2-) | intracellular | 1.1.1.49 | FI9785_486 or MetaCyc_GJ95_423_MONOMER | -
6-phospho-D-gluconate:NADP+ 2-oxidoreductase (decarboxylating) | CO(2) + D-ribulose 5-phosphate(2-) + NADPH <=> 6-phosphonatooxy-D-gluconate + NADP(+) | intracellular | 1.1.1.-, 1.1.1.44 | FI9785_1804 or MetaCyc_GJ95_1774_MONOMER | -
glutathione:NADP+ oxidoreductase | H(+) + glutathione disulfide(2-) + NADPH <=> NADP(+) + 2 glutathione | intracellular | 1.6.4.2, 1.8.1.7 | FI9785_107 or MetaCyc_GJ95_46_MONOMER | -
L-ornithine carboxy-lyase (putrescine-forming) | H(+) + L-ornithinium(1+) <=> putrescine + CO(2) | intracellular | 4.1.1.17 | FI9785_1797 or MetaCyc_GJ95_1767_MONOMER | -
R04951 | H2O + R-S-Cysteinylglycine <=> S-alkyl-L-cysteine + glycine | intracellular | 3.4.11.1, 3.4.11.2, 3.4.11.23, 3.4.13.- | FI9785_682 | -
L-cysteinylglycine dipeptidase | H2O + L-cysteinylglycine <=> glycine + L-cysteine zwitterion | intracellular | 3.4.11.1, 3.4.11.2, 3.4.11.23, 3.4.13.-, 3.4.13.18, 3.4.13.3 | FI9785_682 | -

Genes: FI9785_1804, MetaCyc_GJ95_1774_MONOMER, FI9785_486, MetaCyc_GJ95_423_MONOMER, FI9785_1797, MetaCyc_GJ95_1767_MONOMER, FI9785_682, FI9785_107, MetaCyc_GJ95_46_MONOMER